gapfilled_cpd00264_c0 (C-CoMP-STC/GEM-mit1002): Sulfur metabolism
Organism: an organism or community that the file does not name
3 reactions and 7 genes.
The model file names no subsystems; reactions are grouped by the subsystem or pathway that their identifiers have in BiGG, VMH, KEGG or MetaCyc, so a group may be only a fragment of its pathway.

- HCN + H2S2O3 <-> H+ + Sulfite + Thiocyanate in the cytosol. thiosulfate:cyanide sulfurtranserase (EC 2.8.1.1), encoded by 61.
- 3 H2O + 3 NADP + H2S <-> 3 NADPH + 3 H+ + Sulfite in the cytosol. hydrogen-sulfide:NADP+ oxidoreductase (EC 1.8.1.2, 1.8.2.2), encoded by 3267 and 3266.
- 3-phosphoadenylylsulfate + trdrd -> Adenosine 3-5-bisphosphate + H+ + Sulfite + trdox in the cytosol. adenosine 3',5'-bisphosphate,sulfite:oxidized-thioredoxin oxidoreductase (3'-phosphoadenosine-5'-phosphosulfate -forming) (EC 1.8.4.8), encoded by 3265 or 2127 or 500 or 1266.